Glyoxylate Metabolism in an organism or community that the file does not name
Subsystem of SRR9220435.asm1 (Gibbons-Lab/2021_microbiome_course_data), a genome-scale metabolic model of an organism or community that the file does not name. It holds 4 reactions and 3 genes.
The model file names no subsystems; reactions are grouped by the subsystem or pathway that their identifiers have in BiGG, VMH, KEGG or MetaCyc, so a group may be only a fragment of its pathway.

1. Dehydroglycine Hydratase
   Dehydroglycine + H2O + H+ -> Glyoxylate + Ammonium  (cytosol)
   Genes: none (spontaneous)

2. Glyoxalate carboligase, EC 4.1.1.47
   2 Glyoxylate + H+ -> 2-Hydroxy-3-oxopropanoate + CO2  (cytosol)
   Genes: k141_82_35

3. Glycolate dehydrogenase (NADP), EC 1.1.1.79
   Glyoxylate + H+ + NADPH -> Glycolate + NADP+  (cytosol)
   Genes: k141_154_283

4. Glycerate kinase, EC 2.7.1.31
   ATP + (R)-Glycerate -> 3-Phospho-D-glycerate + ADP + H+  (cytosol)
   Genes: k141_106_234